One subsystem of IAI1 (PaulineGHG/aucomana), a genome-scale metabolic model of an organism or community that the file does not name: 13 reactions and 15 genes.

reaction | equation | compartment | EC | gene rule | PMID
ribonucleoside diphosphate reductase 1 | CDP + a reduced thioredoxin → dCDP + an oxidized thioredoxin + H2O | cytosol | - | (ECIAI1_2772) or (ECIAI1_2313) or (ECIAI1_2312) or (ECIAI1_2771) or (ECIAI1_2893) | -
multifunctional nucleoside diphosphate kinase and apyrimidinic endonuclease and 3'-phosphodiesterase | dCDP + ATP → dCTP + ADP | cytosol | - | ECIAI1_2570 | -
2'-deoxycytidine 5'-triphosphate deaminase | H+ + dCTP + H2O → ammonium + dUTP | cytosol | - | ECIAI1_2141 | -
deoxyuridinetriphosphatase | dUTP + H2O → H+ + dUMP + diphosphate | cytosol | - | ECIAI1_3811 | -
thymidylate synthetase | a 5,10-methylenetetrahydrofolate + dUMP → dTMP + a 7,8-dihydrofolate | cytosol | - | (ECIAI1_4041) or (ECIAI1_2935) | -
thymidylate kinase | ATP + dTMP → ADP + dTDP | cytosol | - | (ECIAI1_1132) or (ECIAI1_1133) or (ECIAI1_1115) or (ECIAI1_1079) | -
multifunctional nucleoside diphosphate kinase and apyrimidinic endonuclease and 3'-phosphodiesterase | dTDP + ATP → dTTP + ADP | cytosol | - | ECIAI1_2570 | -
ribonucleoside diphosphate reductase 1 | CDP + a reduced NrdH glutaredoxin-like protein → dCDP + an oxidized NrdH glutaredoxin-like protein + H2O | cytosol | - | (ECIAI1_2772) or (ECIAI1_2313) or (ECIAI1_2312) or (ECIAI1_2771) or (ECIAI1_2893) | -
ribonucleoside diphosphate reductase 1 | UDP + a reduced NrdH glutaredoxin-like protein → dUDP + an oxidized NrdH glutaredoxin-like protein + H2O | cytosol | - | (ECIAI1_2312) or (ECIAI1_2772) or (ECIAI1_2313) or (ECIAI1_2771) or (ECIAI1_2893) | -
multifunctional nucleoside diphosphate kinase and apyrimidinic endonuclease and 3'-phosphodiesterase | dUDP + ATP → dUTP + ADP | cytosol | - | ECIAI1_2570 | -
anaerobic ribonucleoside-triphosphate reductase | formate + CTP + H+ → dCTP + H2O + CO2 | cytosol | - | ECIAI1_4470 | -
anaerobic ribonucleoside-triphosphate reductase | formate + UTP + H+ → dUTP + H2O + CO2 | cytosol | - | ECIAI1_4470 | -
ribonucleoside diphosphate reductase 1 | UDP + a reduced thioredoxin → dUDP + an oxidized thioredoxin + H2O | cytosol | - | (ECIAI1_2312) or (ECIAI1_2772) or (ECIAI1_2313) or (ECIAI1_2771) or (ECIAI1_2893) | -

Genes: ECIAI1_2772, ECIAI1_2313, ECIAI1_2312, ECIAI1_2771, ECIAI1_2893, ECIAI1_2570, ECIAI1_2141, ECIAI1_1132, ECIAI1_1133, ECIAI1_1115, ECIAI1_1079, ECIAI1_3811, ECIAI1_4470, ECIAI1_4041, ECIAI1_2935

Subsystem: superpathway of pyrimidine deoxyribonucleotides de novo biosynthesis (E. coli)